Cardiolipin Biosynthesis CL(20:2(11Z,14Z)/18:1(9Z)/14:0/18:4(6Z,9Z,12Z,15Z)) (SMP0320855, PW326525)

Organism: Mus musculus
Category: Metabolite Pathway / Metabolic
Propagated by homology from PW242252

Description:
Cardiolipin (CL) is an important component of the inner mitochondrial membrane where it constitutes about 20% of the total lipid composition. It is essential for the optimal function of numerous enzymes that are involved in mitochondrial energy metabolism (Wikipedia). Cardiolipin biosynthesis occurs mainly in the mitochondria, but there also exists an alternative synthesis route for CDP-diacylglycerol that takes place in the endoplasmic reticulum. This second route may supplement this pathway. All membrane-localized enzymes are coloured dark green in the image. First, dihydroxyacetone phosphate (or glycerone phosphate) from glycolysis is used by the cytosolic enzyme glycerol-3-phosphate dehydrogenase [NAD(+)] to synthesize sn-glycerol 3-phosphate. Second, the mitochondrial outer membrane enzyme glycerol-3-phosphate acyltransferase esterifies an acyl-group to the sn-1 position of sn-glycerol 3-phosphate to form 1-acyl-sn-glycerol 3-phosphate (lysophosphatidic acid or LPA). Third, the enzyme 1-acyl-sn-glycerol-3-phosphate acyltransferase converts LPA into phosphatidic acid (PA or 1,2-diacyl-sn-glycerol 3-phosphate) by esterifying an acyl-group to the sn-2 position of the glycerol backbone. PA is then transferred to the inner mitochondrial membrane to continue cardiolipin synthesis. Fourth, magnesium-dependent phosphatidate cytidylyltransferase catalyzes the conversion of PA into CDP-diacylglycerol. Fifth, CDP-diacylglycerol--glycerol-3-phosphate 3-phosphatidyltransferase synthesizes phosphatidylglycerophosphate (PGP). Sixth, phosphatidylglycerophosphatase and protein-tyrosine phosphatase dephosphorylates PGP to form phosphatidylglycerol (PG). Last, cardiolipin synthase catalyzes the synthesis of cardiolipin by transferring a phosphatidyl group from a second CDP-diacylglycerol to PG. It requires a divalent metal cation cofactor.

Reactions among these elements:
1. Dihydroxyacetone phosphate + NADH => Glycerol 3-phosphate + NAD; catalysed by Glycerol-3-phosphate dehydrogenase [NAD(+)], cytoplasmic (Gpd1)
2. Eicosadienoyl-CoA + Glycerol 3-phosphate => Coenzyme A + LysoPA(20:2(11Z,14Z)/0:0); catalysed by Glycerol-3-phosphate acyltransferase (Gpam)

Proteins:
Glycerol-3-phosphate dehydrogenase [NAD(+)], cytoplasmic (Gpd1, P13707); Glycerol-3-phosphate dehydrogenase [NAD(+)], cytoplasmic (Gpd1, Q5DTS5); 1-Acyl-sn-glycerol-3-phosphate acyltransferase epsilon (Agpat5, Q9D1E8); 1-acyl-sn-glycerol-3-phosphate acyltransferase epsilon (Agpat5, Q8CGN6); Phosphatidate cytidylyltransferase 2 (Cds2, Q99L43); Phosphatidate cytidylyltransferase 2 (Cds2, Q6NSU1); CDP-diacylglycerol--glycerol-3-phosphate 3-phosphatidyltransferase, mitochondrial (Pgs1, Q8BHF7); CDP-diacylglycerol--glycerol-3-phosphate 3-phosphatidyltransferase, mitochondrial (Pgs1, Q8R4R7); Phosphatidylglycerophosphatase and protein-tyrosine phosphatase 1 (Ptpmt1, Q66GT5); Phosphatidylglycerophosphatase and protein-tyrosine phosphatase 1 (Ptpmt1, Q9D622); Glycerol-3-phosphate acyltransferase; Cardiolipin synthase

Genes in the diagram:
Gpam, Crls1

Metabolites:
Coenzyme A; Cytidine monophosphate; Cytidine triphosphate; Dihydroxyacetone phosphate; Eicosadienoyl-CoA; Glycerol 3-phosphate; Hydrogen Ion; LysoPA(20:2(11Z,14Z)/0:0); NAD; NADH; Oleoyl-CoA; PA(20:2(11Z,14Z)/18:1(9Z)); PG(16:0/16:0); Phosphate; Pyrophosphate; Water

References:
PMID 3027100, PMID 3755721, PMID 3015943, PMID 1721057, PMID 16682971, PMID 16141072